Proline biosynthesis in Saccharomyces cerevisiae
Subsystem of Lahtvee2016 - Automatically generated model for S. cerevisiae - temp38_1 (BioModels MODEL1511100028), a genome-scale metabolic model of Saccharomyces cerevisiae. It holds 7 reactions.

- ATP + L-glutamate -> ADP + D-alpha-glutamyl phosphate in the cytosol. Glutamate 5-kinase (EC 2.7.2.11), no gene assigned.
- NADH + D-alpha-glutamyl phosphate -> NAD(+) + L-glutamate 5-semialdehyde + phosphate in the cytosol. Gamma-glutamyl phosphate reductase (EC 1.2.1.41), no gene assigned.
- L-glutamate 5-semialdehyde <-> (S)-1-pyrroline-5-carboxylate + H2O in the cytosol. Spontaneous conversion, no gene assigned.
- NADPH + (S)-1-pyrroline-5-carboxylate -> NADP(+) + L-proline in the cytosol. Pyrroline-5-carboxylate reductase (EC 1.5.1.2), no gene assigned.
- NADPH + D-alpha-glutamyl phosphate -> NADP(+) + L-glutamate 5-semialdehyde + phosphate in the cytosol. Gamma-glutamyl phosphate reductase (EC 1.2.1.41), no gene assigned.
- NAD(+) + L-proline -> NADH + (S)-1-pyrroline-5-carboxylate in the mitochondria. Proline oxidase, mitochondrial (EC 1.5.99.8), no gene assigned.
- L-glutamate 5-semialdehyde <-> (S)-1-pyrroline-5-carboxylate + H2O in the mitochondria. Spontaneous conversion, no gene assigned.